A KEGG organism pathway
Organism: Leuconostoc mesenteroides KFRI-MG (Prokaryotes > Bacteria > Bacilli > Leuconostoc)
The steps and any description are KEGG's general ones. This genome's genes are matched to them by orthology.

## Reaction sequence 1
Step 1: D-Galactose <=> alpha-D-Galactose (R10619, EC 5.1.3.3). Catalysed by aldose 1-epimerase: LMES_1093.
Step 2: alpha-D-Galactose => alpha-D-Galactose 1-phosphate. ATP + alpha-D-Galactose <=> ADP + alpha-D-Galactose 1-phosphate (R01092, EC 2.7.1.6). Catalysed by galactokinase: LMES_1095, LMES_0803.
Step 3: alpha-D-Galactose 1-phosphate + UDP-glucose <=> UDP-alpha-D-galactose + D-Glucose 1-phosphate. UDP-glucose + alpha-D-Galactose 1-phosphate <=> D-Glucose 1-phosphate + UDP-alpha-D-galactose (R00955, EC 2.7.7.12). Catalysed by UDPglucose--hexose-1-phosphate uridylyltransferase: LMES_0804.
Step 4: UDP-alpha-D-galactose <=> UDP-glucose. UDP-glucose <=> UDP-alpha-D-galactose (R00291, EC 5.1.3.2). Catalysed by UDP-glucose 4-epimerase: LMES_0228.

## Further reactions
  UDP-alpha-D-galactose <=> UDP-alpha-D-galactofuranose (R00505, EC 5.4.99.9). Catalysed by UDP-galactopyranose mutase: LMES_1178.
  Lactose => alpha-D-Glucose + D-Galactose. Lactose + H2O <=> alpha-D-Glucose + D-Galactose (R01678, EC 3.2.1.23). Catalysed by beta-galactosidase: LMES_1098.
  alpha-D-Glucose <=> alpha-D-Glucose 6-phosphate. ATP + alpha-D-Glucose <=> ADP + alpha-D-Glucose 6-phosphate (R01786, EC 2.7.1.2). Catalysed by glucokinase: LMES_0602.
  Galactan => D-Galactose. Galactan + H2O <=> D-Galactose + Galactan (R01105, EC 3.2.1.23). Catalysed by beta-galactosidase: LMES_1098; beta-galactosidase: LMES_0768.
  alpha-D-Galactosyl-(1->3)-1D-myo-inositol <=> D-Galactose + myo-Inositol. alpha-D-Galactosyl-(1->3)-1D-myo-inositol + H2O <=> myo-Inositol + D-Galactose (R01194, EC 3.2.1.22). Catalysed by alpha-galactosidase: LMES_0802.
  Raffinose => Sucrose. Raffinose + H2O <=> D-Galactose + Sucrose (R01103, EC 3.2.1.22). Catalysed by alpha-galactosidase: LMES_0802.
  Sucrose => D-Glucose + D-Fructose. Sucrose + H2O <=> D-Fructose + D-Glucose (R00801, EC 3.2.1.10, 3.2.1.26). Catalysed by oligo-1,6-glucosidase: LMES_0815, LMES_0817, LMES_0827, LMES_0751; beta-fructofuranosidase: LMES_0233.
  Raffinose => Melibiose. Raffinose + H2O <=> Melibiose + D-Fructose (R02410, EC 3.2.1.26). Catalysed by beta-fructofuranosidase: LMES_0233.
  Melibiose => D-Galactose + D-Glucose. Melibiose + H2O <=> D-Galactose + D-Glucose (R01101, EC 3.2.1.22). Catalysed by alpha-galactosidase: LMES_0802.
  Stachyose => D-Galactose + Raffinose. Stachyose + H2O <=> Raffinose + D-Galactose (R03634, EC 3.2.1.22). Catalysed by alpha-galactosidase: LMES_0802.
  Stachyose => D-Gal alpha 1->6D-Gal alpha 1->6D-Glucose. Stachyose + H2O <=> D-Gal alpha 1->6D-Gal alpha 1->6D-Glucose + D-Fructose (R03635, EC 3.2.1.26). Catalysed by beta-fructofuranosidase: LMES_0233.
  D-Gal alpha 1->6D-Gal alpha 1->6D-Glucose => Melibiose + D-Galactose. D-Gal alpha 1->6D-Gal alpha 1->6D-Glucose + H2O <=> D-Galactose + Melibiose (R05549, EC 3.2.1.22). Catalysed by alpha-galactosidase: LMES_0802.
  D-Glucose 1-phosphate <=> UDP-glucose. UTP + D-Glucose 1-phosphate <=> Diphosphate + UDP-glucose (R00289, EC 2.7.7.9). Catalysed by UTP--glucose-1-phosphate uridylyltransferase: LMES_0527.
  D-Glucose 1-phosphate <=> alpha-D-Glucose 6-phosphate (R00959, EC 5.4.2.2). Catalysed by phosphoglucomutase: LMES_0534.
  3-beta-D-Galactosyl-sn-glycerol <=> Glycerol + D-Galactose. 3-beta-D-Galactosyl-sn-glycerol + H2O <=> D-Galactose + Glycerol (R01104, EC 3.2.1.22). Catalysed by alpha-galactosidase: LMES_0802.
  Epimelibiose <=> D-Mannose + D-Galactose. Epimelibiose + H2O <=> D-Mannose + D-Galactose (R01329, EC 3.2.1.22). Catalysed by alpha-galactosidase: LMES_0802.
  Melibiitol <=> D-Sorbitol + D-Galactose. Melibiitol + H2O <=> D-Sorbitol + D-Galactose (R02926, EC 3.2.1.22). Catalysed by alpha-galactosidase: LMES_0802.
  N-Acetyl-D-galactosamine => N-Acetyl-D-galactosamine 6-phosphate. N-Acetyl-D-galactosamine + Protein N(pi)-phospho-L-histidine <=> N-Acetyl-D-galactosamine 6-phosphate + Protein histidine (R08366, EC 2.7.1.-). Catalysed by N-acetylgalactosamine PTS system EIIA component: LMES_1055.
  D-Galactosamine => D-Galactosamine 6-phosphate. D-Galactosamine + Protein N(pi)-phospho-L-histidine <=> D-Galactosamine 6-phosphate + Protein histidine (R08367, EC 2.7.1.-). Catalysed by N-acetylgalactosamine PTS system EIIA component: LMES_1055.

This pathway is Galactose metabolism - Leuconostoc mesenteroides KFRI-MG.
KEGG pathway lmk00052
Class: Metabolism > Carbohydrate metabolism

## Modules complete in this genome
  Galactose degradation, Leloir pathway, galactose => alpha-D-glucose-1P (M00632)
  UDP-Gal biosynthesis, Gal => UDP-Gal (M00554)
  UDP-Galf biosynthesis, UDP-Glc => UDP-Galf (M01004)
